A KEGG organism pathway
Organism: Agrobacterium pusense IRBG74 (Prokaryotes > Bacteria > Alphaproteobacteria > Agrobacterium)
Genes are placed on KEGG's reference pathway by orthology. The organism may not use every step.
Only part of this genome's gene assignments is listed here.

Genes:
* BN877_I2315: Ubiquinol-cytochrome c reductase iron-sulfur subunit (Rieske iron-sulfur protein) (RISP) [K00411; EC 7.1.1.8]
* arcA (BN877_II1135): Arginase [K01476; EC 3.5.3.1]
* BN877_II0181: putative ornithine decarboxylase [K01581; EC 4.1.1.17]

Name of this pathway: Efferocytosis - Agrobacterium pusense IRBG74
KEGG pathway rir04148
Class: Cellular Processes > Transport and catabolism
